A KEGG organism pathway
Organism: Yersinia pseudotuberculosis PA3606 (Prokaryotes > Bacteria > Enterobacteria > Yersinia)
Projected from a reference pathway through KEGG orthologs, so not all of it need apply to this organism.

Reactions
* L-Lysine => N6-Hydroxy-L-lysine. L-Lysine + Oxygen + NADPH + H+ <=> N6-Hydroxy-L-lysine + NADP+ + H2O (R00448, EC 1.14.13.59). Catalysed by lysine N6-hydroxylase: BZ19_2672.
* N6-Hydroxy-L-lysine => N6-Acetyl-N6-hydroxy-L-lysine. Acetyl-CoA + N6-Hydroxy-L-lysine <=> CoA + N6-Acetyl-N6-hydroxy-L-lysine (R03168, EC 2.3.1.102). Catalysed by acetyl CoA:N6-hydroxylysine acetyl transferase: BZ19_2670.
* N6-Acetyl-N6-hydroxy-L-lysine => N2-Citryl-N6-acetyl-N6-hydroxy-L-lysine. Citrate + N6-Acetyl-N6-hydroxy-L-lysine + ATP <=> N2-Citryl-N6-acetyl-N6-hydroxy-L-lysine + AMP + Diphosphate (R10090, EC 6.3.2.38). Catalysed by N2-citryl-N6-acetyl-N6-hydroxylysine synthase: BZ19_2669.
* N2-Citryl-N6-acetyl-N6-hydroxy-L-lysine => Aerobactin. N2-Citryl-N6-acetyl-N6-hydroxy-L-lysine + N6-Acetyl-N6-hydroxy-L-lysine + ATP <=> Aerobactin + AMP + Diphosphate (R10091, EC 6.3.2.39). Catalysed by aerobactin synthase: BZ19_2671.

This pathway is Biosynthesis of various other secondary metabolites - Yersinia pseudotuberculosis PA3606.
KEGG pathway ypf00997
Class: Metabolism > Biosynthesis of other secondary metabolites
